AGORA2 Staphylococcus epidermidis VCU118: Urea cycle
Organism: Staphylococcus epidermidis VCU118
9 reactions and 13 genes.

1. N-acetylglutamate synthase, EC 2.3.1.1
   Acetyl-CoA + L-glutamate → N-acetyl-L-glutamate(2-) + Coenzyme A + proton  (cytosol)
   Genes: 904336.3.1235_19_1.peg or 904336.3.1235_19_1.peg

2. Acetylornithine deacetylase, reversible, EC 3.5.1.14, 3.5.1.16
   N(2)-acetyl-L-ornithine + Water ⇌ Acetate + Ornithine  (cytosol)
   Genes: 904336.3.1233_8.peg or 904336.3.1400_16.peg

3. Glycine Amidinotransferase, Cytosolic, EC 2.1.4.1
   L-arginine + Glycine ⇌ guanidinoacetic acid + Ornithine  (cytosol)
   Genes: WP_002487553.1 or SEVCU118_RS00775

4. ornithine carbamoyltransferase, EC 2.1.3.3
   Carbamoyl phosphate + Ornithine ⇌ L-citrulline + proton + hydrogenphosphate  (cytosol)
   Genes: 904336.3.1024_21.peg or 904336.3.2200_21.peg

5. L Citrulline N5 carbamoyldihydrolase
   L-citrulline + Water + 2 proton → Carbon dioxide + Ammonium + Ornithine  (cytosol)
   Genes: WP_002447478.1 or SEVCU118_RS02695 or SEVCU118_RS07440

6. Ornithine Decarboxylase, EC 4.1.1.17
   proton + Ornithine → Carbon dioxide + Putrescine  (cytosol)
   Genes: SEVCU118_RS06325 or WP_002446411.1

7. Spermidine Synthase, EC 2.5.1.16
   S-Adenosylmethioninamine + Putrescine → 5-Methylthioadenosine + proton + Spermidine  (cytosol)

8. N-acetyl-g-glutamyl-phosphate reductase, EC 1.2.1.38
   2-acetamido-5-oxopentanoate + Nicotinamide adenine dinucleotide phosphate + hydrogenphosphate ⇌ N-acetyl-L-gamma-glutamyl phosphate(3-) + proton + Nicotinamide adenine dinucleotide phosphate - reduced  (cytosol)
   Genes: 904336.3.1234_5.peg

9. L-Glutamate 5-Semialdehyde Dehydratase (Spontaneous)
   L-Glutamate 5-semialdehyde → 1-Pyrroline-5-carboxylate + Water + proton  (cytosol)